A KEGG organism pathway
Organism: Rickettsia bellii OSU 85-389 (Prokaryotes > Bacteria > Alphaproteobacteria > Rickettsia)
Genes are placed on KEGG's reference pathway by orthology. The organism may not use every step.

[Interactions and regulation (reference wiring, genes placed by orthology)]
Potassium cation is linked to A1I_04825 [envZ] (relation type not given).
A1I_04825 [envZ] activates A1I_04820 [ompR] by phosphorylation.
Nitrogen is linked to A1I_05325 [ntrY] (relation type not given).
A1I_05325 [ntrY] activates A1I_06235 [ntrX] by phosphorylation.
A1I_06625 [pleC] activates pleD by phosphorylation.
pleD is linked to 3',5'-Cyclic diGMP (relation type not given).

[Genes]
A1I_04825: Osmolarity sensor protein EnvZ [K07638; EC 2.7.13.3]
A1I_04820: PetR [K07659]
A1I_01430: Periplasmic serine protease [K04771; EC 3.4.21.107]
A1I_04305: RND family efflux transporter [K07788]
A1I_06525: Cytochrome c oxidase assembly protein [K02259; EC 1.17.99.9]
dnaA (A1I_02685): chromosomal replication initiation protein [K02313]
A1I_03760: Spore coat protein-like protein [K27078]
A1I_03775: hypothetical protein [K27078]
A1I_03770: P pilus assembly, fimbrial Usher protein [K07347]
A1I_04475: Glutamine synthetase [K01915; EC 6.3.1.2]
A1I_05325: Nitrogen regulation protein NtrY [K13598; EC 2.7.13.3]
A1I_06235: Nitrogen assimilation regulatory protein NtrX [K13599]
A1I_07215: acetyl-CoA acetyltransferase [K00626; EC 2.3.1.9]
A1I_06625: Histidine kinase sensor protein [K07716; EC 2.7.13.3]
pleD (A1I_03790): response regulator PleD [K02488; EC 2.7.7.65]
A1I_00390: Transcriptional activator protein CzcR [K13584]
A1I_05275: Ubiquinol-cytochrome c reductase, iron-sulfur subunit [K00411; EC 7.1.1.8]
A1I_05280: Cytochrome b [K00412]
A1I_05285: Cytochrome c1, heme protein precursor [K00413]
A1I_03880: Cytochrome c [K08738]
A1I_02980: Cytochrome d ubiquinol oxidase subunit I [K00425; EC 7.1.1.7]
A1I_06490: Cytochrome d ubiquinol oxidase subunit II [K00426; EC 7.1.1.7]
A1I_06660: Type I secretion outer membrane protein TolC [K12340]
A1I_04635: UDP-N-acetylglucosamine 2-epimerase [K24258; EC 5.1.3.28]

The pathway described above: Two-component system - Rickettsia bellii OSU 85-389
KEGG pathway rbo02020
Class: Environmental Information Processing > Signal transduction

Two-component signal transduction systems enable bacteria to sense, respond, and adapt to changes in their environment or in their intracellular state. Each two-component system consists of a sensor protein-histidine kinase (HK) and a response regulator (RR). In the prototypical two-component pathway, the sensor HK phosphorylates its own conserved His residue in response to a signal(s) in the environment. Subsequently, the phosphoryl group of HK is transferred onto a specific Asp residue on the RR. The activated RR can then effect changes in cellular physiology, often by regulating gene expression. Two-component pathways thus often enable cells to sense and respond to stimuli by inducing changes in transcription.
